One subsystem of Pseudomonas_aeruginosa_RMI_SEED_model (liaochen1988/Source_code_for_Pseudomonas_Metabolomics_Paper), a genome-scale metabolic model of Pseudomonas aeruginosa: 7 reactions and 16 genes.
The model file names no subsystems; reactions are grouped by the subsystem or pathway that their identifiers have in BiGG, VMH, KEGG or MetaCyc, so a group may be only a fragment of its pathway.

reaction | equation | compartment | EC | gene rule | PMID
gamma-L-Glutamyl-L-cysteine:glycine ligase (ADP-forming) | ATP + Glycine + gamma-Glutamylcysteine => ADP + Phosphate + GSH + H+ | cytosol_0 | 6.3.2.3 | fig|287.6626.peg.432 | -
Glutathione:hydrogen-peroxide oxidoreductase | H2O2 + 2 GSH => 2 H2O + Oxidized glutathione | cytosol_0 | 1.11.1.9 | (fig|287.6626.peg.2340 or fig|287.6626.peg.5263 or fig|287.6626.peg.4788) or (fig|287.6626.peg.4788 or fig|287.6626.peg.2340 or fig|287.6626.peg.5263) | -
glutathione:NADP+ oxidoreductase | NADP + 2 GSH <=> NADPH + H+ + Oxidized glutathione | cytosol_0 | 1.6.4.2, 1.8.1.7 | fig|287.6626.peg.4021 | -
Thiosulfate:thiol sulfurtransferase | 2 GSH + H2S2O3 <=> H+ + Sulfite + Oxidized glutathione + H2S | cytosol_0 | 2.8.1.3 | fig|287.6626.peg.2180 or fig|287.6626.peg.3979 | -
glutathione gamma glutamylaminopeptidase | H2O + GSH <=> L-Glutamate + Cys-Gly | cytosol_0 | 2.3.2.2, 3.4.19.13 | fig|287.6626.peg.174 or fig|287.6626.peg.384 or fig|287.6626.peg.4603 | -
L-Glutamate:L-cysteine gamma-ligase (ADP-forming) | ATP + L-Glutamate + L-Cysteine => ADP + Phosphate + H+ + gamma-Glutamylcysteine | cytosol_0 | 6.3.2.2 | fig|287.6626.peg.6119 | -
L cysteinylglycine dipeptidase | H2O + Cys-Gly <=> Glycine + L-Cysteine | cytosol_0 | 3.4.11.1, 3.4.11.2, 3.4.11.23 | (fig|287.6626.peg.1474 or fig|287.6626.peg.2538 or fig|287.6626.peg.1803) or fig|287.6626.peg.1216 or fig|287.6626.peg.2047 | -

Subsystem: Glutathione metabolism